One subsystem of halo_metacycmodel_60 (Halo-GEM), a genome-scale metabolic model of an organism that the file does not name: 5 reactions and 5 genes.

reaction | equation | compartment | EC | gene rule | PMID
inosine monophosphate cyclohydrolase;IMP cyclohydrolase | IMP + H2O ⇌ 5-formamido-1-(5-phospho-D-ribosyl)-imidazole-4-carboxamide | system | 3.5.4.10 | g0083 | -
5-(carboxyamino)imidazole ribonucleotide synthase | 5-amino-1-(5-phospho-beta-D-ribosyl)imidazole + ATP + hydrogencarbonate → ADP + N5-carboxyaminoimidazole ribonucleotide + 2 H+ + phosphate | system | 6.3.4.18 | g0745 | -
N5-carboxyaminoimidazole ribonucleotide mutase | N5-carboxyaminoimidazole ribonucleotide → 5-amino-1-(5-phospho-D-ribosyl)imidazole-4-carboxylate | system | 5.4.99.18 | g0746 | 8117684
phosphoribosylaminoimidazole-succinocarboxamide synthase;phosphoribosylamidoimidazole-succinocarboxamide synthetase | ATP + L-aspartate + 5-amino-1-(5-phospho-D-ribosyl)imidazole-4-carboxylate → ADP + 5'-phosphoribosyl-4-(N-succinocarboxamide)-5-aminoimidazole + H+ + phosphate | system | 6.3.2.6 | g1165 | -
adenylosuccinate lyase;SAICAR lyase;5'-phosphoribosyl-4-(N-succinocarboxamide)-5-aminoimidazole lyase | 5'-phosphoribosyl-4-(N-succinocarboxamide)-5-aminoimidazole ⇌ 5-amino-1-(5-phospho-D-ribosyl)imidazole-4-carboxamide + fumarate | system | 4.3.2.2 | g3075 | -

Genes: g0083, g0746, g0745, g3075, g1165

Subsystem: inosine-5'-phosphate biosynthesis III